sucrose biosynthesis I (from photosynthesis) in Megasphaera elsdenii
Subsystem of Generated by homology with MetaCyc database (JunGeng/Microbiota-D3), a genome-scale metabolic model of Megasphaera elsdenii. It holds 4 reactions and 5 genes.

- D-glyceraldehyde 3-phosphate + NAD+ + phosphate <=> 3-phospho-D-glyceroyl-phosphate + NADH + H+ in the system. glyceraldehyde-3-phosphate dehydrogenase;NAD-dependent glyceraldehyde-3-phosphate dehydrogenase;NAD+-dependent glyceraldehyde-3-phosphate dehydrogenase;glyceraldehyde 3-phosphate dehydrogenase (EC 1.2.1.12), encoded by WP_054336209.1. Rhea 10303; KEGG R01061.
- ATP + 3-phospho-D-glycerate <=> ADP + 3-phospho-D-glyceroyl-phosphate in the system. phosphoglycerate kinase;3-phosphoglycerate kinase (EC 2.7.2.3), encoded by WP_054336211.1. Rhea 14804; KEGG R01512.
- beta-D-fructose 1,6-bisphosphate + H2O => beta-D-fructofuranose 6-phosphate + phosphate in the system. fructose-1,6-bisphosphatase;fructose 1,6-bisphosphatase;fructose-1,6-biphosphate phosphatase (EC 3.1.3.11), encoded by WP_014015863.1 or WP_054335988.1. Rhea 11065; KEGG R00762.
- D-glucose-6-phosphate <=> beta-D-fructofuranose 6-phosphate in the system. phosphohexose isomerase;phosphoglucose isomerase;glucose-6-phosphate isomerase;Glucose-6-phosphate isomerase;glucose 6-phosphate isomerase (EC 5.3.1.9), encoded by WP_054335892.1. Rhea 11819; KEGG R00771.

Genes: WP_054336209.1, WP_014015863.1, WP_054335988.1, WP_054336211.1, WP_054335892.1